Planktothrix_agardhii_NIVA-CYA_34_net_KBase_model (jackmeersman/ComputationalBiologyResearch): Starch and sucrose metabolism
Organism: Planktothrix agardhii
8 reactions and 12 genes.
The model file names no subsystems; reactions are grouped by the subsystem or pathway that their identifiers have in BiGG, VMH, KEGG or MetaCyc, so a group may be only a fragment of its pathway.

1. maltose glucohydrolase, EC 3.2.1.20
   H2O + Maltose → 2 D-Glucose  (cytosol_0)
   Genes: ((kb|g.215695.CDS.249 or kb|g.215695.CDS.2631)) or ((kb|g.215695.CDS.2567 or kb|g.215695.CDS.3111))

2. Amylomaltase (maltotetraose), EC 2.4.1.25, 2.4.1.8, 3.2.1.20
   Maltose + Maltotetraose ⇌ D-Glucose + Maltopentaose  (cytosol_0)
   Genes: kb|g.215695.CDS.3288 or kb|g.215695.CDS.3346

3. Amylomaltase (maltopentaose), EC 2.4.1.25, 2.4.1.8, 3.2.1.20
   Maltose + Maltopentaose ⇌ D-Glucose + Maltohexaose  (cytosol_0)
   Genes: kb|g.215695.CDS.3346 or kb|g.215695.CDS.3288

4. Amylomaltase (maltotriose), EC 2.4.1.25, 2.4.1.8, 3.2.1.20
   Maltose + Amylotriose ⇌ D-Glucose + Maltotetraose  (cytosol_0)
   Genes: kb|g.215695.CDS.3288 or kb|g.215695.CDS.3346

5. Maltose alpha-D-glucosylmutase, EC 5.4.99.16
   Maltose ⇌ TRHL  (cytosol_0)
   Genes: kb|g.215695.CDS.4133

6. ATP alpha D glucose 1 phosphate adenylyltransferase, EC 2.7.7.27
   ATP + Glucose-1-phosphate ⇌ PPi + ADPglucose  (cytosol_0)
   Genes: kb|g.215695.CDS.478

7. 3 phospho D glyceroyl phosphate alpha D glucose 1 phosphate 6 phosphotransferase, EC 2.7.1.106
   H+ + Glucose-1-phosphate + 1,3-Bisphospho-D-glycerate ⇌ 3-Phosphoglycerate + alpha-D-glucose-1,6-biphosphate  (cytosol_0)
   Genes: kb|g.215695.CDS.3315 or kb|g.215695.CDS.3953

8. beta-D-Glucose 1-phosphate 1,6-phosphomutase, EC 5.4.2.6
   beta-D-Glucose 1-phosphate ⇌ beta-D-Glucose 6-phosphate  (cytosol_0)
   Genes: ((kb|g.215695.CDS.2393 or kb|g.215695.CDS.4363)) or ((kb|g.215695.CDS.2393 or kb|g.215695.CDS.4363))

Genes: kb|g.215695.CDS.249, kb|g.215695.CDS.2631, kb|g.215695.CDS.2567, kb|g.215695.CDS.3111, kb|g.215695.CDS.3288, kb|g.215695.CDS.3346, kb|g.215695.CDS.4133, kb|g.215695.CDS.478, kb|g.215695.CDS.3315, kb|g.215695.CDS.3953, kb|g.215695.CDS.2393, kb|g.215695.CDS.4363